Pathway: Biosynthesis of secondary metabolites - Mesobacillus jeotgali (part 1 of 2)
KEGG pathway mjo01110
Organism: Mesobacillus jeotgali (Prokaryotes > Bacteria > Bacilli > Mesobacillus)
Derived from the reference map by orthology, which does not show that the pathway is active here.
Class: Pathway map

Valine/isoleucine biosynthesis, pyruvate => valine / 2-oxobutanoate => isoleucine (module M00019, complete in this genome):
1. Pyruvate <=> (S)-2-Acetolactate. (S)-2-Acetolactate + CO2 <=> 2 Pyruvate (R00226, EC 2.2.1.6). Catalysed by acetolactate synthase I/II/III large subunit: ilvB (FOF60_02890), FOF60_10250, ilvB (FOF60_18225); acetolactate synthase I/III small subunit: ilvN (FOF60_02895), ilvN (FOF60_18220).
2. (S)-2-Acetolactate <=> 3-Hydroxy-3-methyl-2-oxobutanoic acid (R05071, EC 1.1.1.86). Catalysed by ketol-acid reductoisomerase: ilvC (FOF60_02900), ilvC (FOF60_18215).
3. 3-Hydroxy-3-methyl-2-oxobutanoic acid <=> (R)-2,3-Dihydroxy-3-methylbutanoate. (R)-2,3-Dihydroxy-3-methylbutanoate + NADP+ <=> 3-Hydroxy-3-methyl-2-oxobutanoic acid + NADPH + H+ (R04440, EC 1.1.1.86). Catalysed by ketol-acid reductoisomerase: ilvC.
- Alternative to steps 2-3: (S)-2-Acetolactate => (R)-2,3-Dihydroxy-3-methylbutanoate. (R)-2,3-Dihydroxy-3-methylbutanoate + NADP+ <=> (S)-2-Acetolactate + NADPH + H+ (R04439, EC 1.1.1.86). Catalysed by ketol-acid reductoisomerase: ilvC.
4. (R)-2,3-Dihydroxy-3-methylbutanoate <=> 3-Methyl-2-oxobutanoic acid. (R)-2,3-Dihydroxy-3-methylbutanoate <=> 3-Methyl-2-oxobutanoic acid + H2O (R04441, EC 4.2.1.9). Catalysed by dihydroxy-acid dehydratase: ilvD (FOF60_02885), ilvD (FOF60_15540).
5. 3-Methyl-2-oxobutanoic acid <=> L-Valine. L-Valine + 2-Oxoglutarate <=> 3-Methyl-2-oxobutanoic acid + L-Glutamate (R01214, EC 2.6.1.42). Catalysed by branched-chain amino acid aminotransferase: ilvE (FOF60_02880), ilvE (FOF60_18230).
6. New starting compound: 2-Oxobutanoate <=> (S)-2-Aceto-2-hydroxybutanoate. Pyruvate + 2-Oxobutanoate <=> (S)-2-Aceto-2-hydroxybutanoate + CO2 (R08648, EC 2.2.1.6). Catalysed by acetolactate synthase I/II/III large subunit: ilvB, FOF60_10250; acetolactate synthase I/III small subunit: ilvN.
7. (S)-2-Aceto-2-hydroxybutanoate <=> (R)-3-Hydroxy-3-methyl-2-oxopentanoate (R05069, EC 1.1.1.86). Catalysed by ketol-acid reductoisomerase: ilvC.
8. (R)-3-Hydroxy-3-methyl-2-oxopentanoate <=> (R)-2,3-Dihydroxy-3-methylpentanoate. (R)-2,3-Dihydroxy-3-methylpentanoate + NADP+ <=> (R)-3-Hydroxy-3-methyl-2-oxopentanoate + NADPH + H+ (R05068, EC 1.1.1.86). Catalysed by ketol-acid reductoisomerase: ilvC.
9. (R)-2,3-Dihydroxy-3-methylpentanoate <=> (S)-3-Methyl-2-oxopentanoic acid. (R)-2,3-Dihydroxy-3-methylpentanoate <=> (S)-3-Methyl-2-oxopentanoic acid + H2O (R05070, EC 4.2.1.9). Catalysed by dihydroxy-acid dehydratase: ilvD.
10. (S)-3-Methyl-2-oxopentanoic acid <=> L-Isoleucine. L-Isoleucine + 2-Oxoglutarate <=> (S)-3-Methyl-2-oxopentanoic acid + L-Glutamate (R02199, EC 2.6.1.42). Catalysed by branched-chain amino acid aminotransferase: ilvE.

Histidine biosynthesis, PRPP => histidine (module M00026, complete in this genome):
1. 5-Phospho-alpha-D-ribose 1-diphosphate <=> 1-(5-Phospho-D-ribosyl)-ATP. 1-(5-Phospho-D-ribosyl)-ATP + Diphosphate <=> ATP + 5-Phospho-alpha-D-ribose 1-diphosphate (R01071, EC 2.4.2.17). Catalysed by ATP phosphoribosyltransferase: hisG (FOF60_21340).
2. 1-(5-Phospho-D-ribosyl)-ATP <=> Phosphoribosyl-AMP. 1-(5-Phospho-D-ribosyl)-ATP + H2O <=> Phosphoribosyl-AMP + Diphosphate (R04035, EC 3.6.1.31). Catalysed by phosphoribosyl-AMP cyclohydrolase / phosphoribosyl-ATP pyrophosphohydrolase: hisIE (FOF60_21310).
3. Phosphoribosyl-AMP <=> 5-(5-Phospho-D-ribosylaminoformimino)-1-(5-phosphoribosyl)-imidazole-4-carboxamide. Phosphoribosyl-AMP + H2O <=> 5-(5-Phospho-D-ribosylaminoformimino)-1-(5-phosphoribosyl)-imidazole-4-carboxamide (R04037, EC 3.5.4.19). Catalysed by phosphoribosyl-AMP cyclohydrolase / phosphoribosyl-ATP pyrophosphohydrolase: hisIE.
4. 5-(5-Phospho-D-ribosylaminoformimino)-1-(5-phosphoribosyl)-imidazole-4-carboxamide <=> N-(5'-Phospho-D-1'-ribulosylformimino)-5-amino-1-(5''-phospho-D-ribosyl)-4-imidazolecarboxamide (R04640, EC 5.3.1.16). Catalysed by phosphoribosylformimino-5-aminoimidazole carboxamide ribotide isomerase: hisA (FOF60_21320).
5. N-(5'-Phospho-D-1'-ribulosylformimino)-5-amino-1-(5''-phospho-D-ribosyl)-4-imidazolecarboxamide <=> D-erythro-1-(Imidazol-4-yl)glycerol 3-phosphate. N-(5'-Phospho-D-1'-ribulosylformimino)-5-amino-1-(5''-phospho-D-ribosyl)-4-imidazolecarboxamide + L-Glutamine <=> D-erythro-1-(Imidazol-4-yl)glycerol 3-phosphate + 1-(5'-Phosphoribosyl)-5-amino-4-imidazolecarboxamide + L-Glutamate (R04558, EC 4.3.2.10). Catalysed by imidazole glycerol-phosphate synthase subunit HisF: hisF (FOF60_21315); imidazole glycerol-phosphate synthase subunit HisH: hisH (FOF60_21325).
6. D-erythro-1-(Imidazol-4-yl)glycerol 3-phosphate <=> 3-(Imidazol-4-yl)-2-oxopropyl phosphate. D-erythro-1-(Imidazol-4-yl)glycerol 3-phosphate <=> 3-(Imidazol-4-yl)-2-oxopropyl phosphate + H2O (R03457, EC 4.2.1.19). Catalysed by imidazoleglycerol-phosphate dehydratase: hisB (FOF60_21330).
7. 3-(Imidazol-4-yl)-2-oxopropyl phosphate <=> L-Histidinol phosphate. L-Histidinol phosphate + 2-Oxoglutarate <=> 3-(Imidazol-4-yl)-2-oxopropyl phosphate + L-Glutamate (R03243, EC 2.6.1.9). Catalysed by histidinol-phosphate aminotransferase: hisC (FOF60_09460), hisC (FOF60_16030).
8. L-Histidinol phosphate <=> L-Histidinol. L-Histidinol phosphate + H2O <=> L-Histidinol + Orthophosphate (R03013, EC 3.1.3.15). Catalysed by histidinol-phosphatase (PHP family): FOF60_16280, hisJ (FOF60_18830).
9. L-Histidinol <=> L-Histidinal. L-Histidinol + NAD+ <=> L-Histidinal + NADH + H+ (R03012, EC 1.1.1.23). Catalysed by histidinol dehydrogenase: hisD (FOF60_21335).
10. L-Histidinal <=> L-Histidine. L-Histidinal + H2O + NAD+ <=> L-Histidine + NADH + H+ (R01163, EC 1.1.1.23). Catalysed by histidinol dehydrogenase: hisD.

Riboflavin biosynthesis, plants and bacteria, GTP => riboflavin/FMN/FAD (module M00125, complete in this genome):
1. GTP <=> 2,5-Diamino-6-(5-phospho-D-ribosylamino)pyrimidin-4(3H)-one. GTP + 4 H2O <=> Formate + 2,5-Diamino-6-(5-phospho-D-ribosylamino)pyrimidin-4(3H)-one + 2 Orthophosphate (R00425, EC 3.5.4.25). Catalysed by 3,4-dihydroxy 2-butanone 4-phosphate synthase / GTP cyclohydrolase II: FOF60_19960.
2. 2,5-Diamino-6-(5-phospho-D-ribosylamino)pyrimidin-4(3H)-one <=> 5-Amino-6-(5'-phosphoribosylamino)uracil. 2,5-Diamino-6-(5-phospho-D-ribosylamino)pyrimidin-4(3H)-one + H2O <=> 5-Amino-6-(5'-phosphoribosylamino)uracil + Ammonia (R03459, EC 3.5.4.26). Catalysed by diaminohydroxyphosphoribosylaminopyrimidine deaminase / 5-amino-6-(5-phosphoribosylamino)uracil reductase: ribD (FOF60_19970).
3. 5-Amino-6-(5'-phosphoribosylamino)uracil <=> 5-Amino-6-(5'-phospho-D-ribitylamino)uracil. 5-Amino-6-(5'-phospho-D-ribitylamino)uracil + NADP+ <=> 5-Amino-6-(5'-phosphoribosylamino)uracil + NADPH + H+ (R03458, EC 1.1.1.193). Catalysed by diaminohydroxyphosphoribosylaminopyrimidine deaminase / 5-amino-6-(5-phosphoribosylamino)uracil reductase: ribD.
4. 5-Amino-6-(5'-phospho-D-ribitylamino)uracil <=> 5-Amino-6-(1-D-ribitylamino)uracil. 5-Amino-6-(5'-phospho-D-ribitylamino)uracil + H2O <=> 5-Amino-6-(1-D-ribitylamino)uracil + Orthophosphate (R07280, EC 3.1.3.104). Catalysed by 5-amino-6-(5-phospho-D-ribitylamino)uracil phosphatase: FOF60_06430, FOF60_13775.
5. New starting compound: D-Ribulose 5-phosphate <=> L-3,4-Dihydroxybutan-2-one 4-phosphate. D-Ribulose 5-phosphate <=> L-3,4-Dihydroxybutan-2-one 4-phosphate + Formate (R07281, EC 4.1.99.12). Catalysed by 3,4-dihydroxy 2-butanone 4-phosphate synthase / GTP cyclohydrolase II: FOF60_19960.
6. 5-Amino-6-(1-D-ribitylamino)uracil + L-3,4-Dihydroxybutan-2-one 4-phosphate <=> 6,7-Dimethyl-8-(D-ribityl)lumazine. 5-Amino-6-(1-D-ribitylamino)uracil + L-3,4-Dihydroxybutan-2-one 4-phosphate <=> 6,7-Dimethyl-8-(D-ribityl)lumazine + 2 H2O + Orthophosphate (R04457, EC 2.5.1.78). Catalysed by 6,7-dimethyl-8-ribityllumazine synthase: ribE (FOF60_19955).
7. 6,7-Dimethyl-8-(D-ribityl)lumazine <=> Riboflavin. 2 6,7-Dimethyl-8-(D-ribityl)lumazine <=> Riboflavin + 5-Amino-6-(1-D-ribitylamino)uracil (R00066, EC 2.5.1.9). Catalysed by riboflavin synthase: ribE (FOF60_19965).
8. Riboflavin <=> FMN. ATP + Riboflavin <=> ADP + FMN (R00549, EC 2.7.1.26). Catalysed by riboflavin kinase / FMN adenylyltransferase: ribF (FOF60_08975).
9. FMN <=> FAD. ATP + FMN <=> Diphosphate + FAD (R00161, EC 2.7.7.2). Catalysed by riboflavin kinase / FMN adenylyltransferase: ribF.

Menaquinone biosynthesis, chorismate (+ polyprenyl-PP) => menaquinol (module M00116, complete in this genome):
1. Chorismate <=> Isochorismate (R01717, EC 5.4.4.2). Catalysed by menaquinone-specific isochorismate synthase: FOF60_19385.
2. Isochorismate <=> 2-Succinyl-5-enolpyruvyl-6-hydroxy-3-cyclohexene-1-carboxylate. Isochorismate + 2-Oxoglutarate <=> 2-Succinyl-5-enolpyruvyl-6-hydroxy-3-cyclohexene-1-carboxylate + CO2 (R08165, EC 2.2.1.9). Catalysed by 2-succinyl-5-enolpyruvyl-6-hydroxy-3-cyclohexene-1-carboxylate synthase: menD (FOF60_19380).
3. 2-Succinyl-5-enolpyruvyl-6-hydroxy-3-cyclohexene-1-carboxylate <=> (1R,6R)-6-Hydroxy-2-succinylcyclohexa-2,4-diene-1-carboxylate. 2-Succinyl-5-enolpyruvyl-6-hydroxy-3-cyclohexene-1-carboxylate <=> (1R,6R)-6-Hydroxy-2-succinylcyclohexa-2,4-diene-1-carboxylate + Pyruvate (R08166, EC 4.2.99.20). Catalysed by 2-succinyl-6-hydroxy-2,4-cyclohexadiene-1-carboxylate synthase: menH (FOF60_19375).
4. (1R,6R)-6-Hydroxy-2-succinylcyclohexa-2,4-diene-1-carboxylate <=> 2-Succinylbenzoate. 2-Succinylbenzoate + H2O <=> (1R,6R)-6-Hydroxy-2-succinylcyclohexa-2,4-diene-1-carboxylate (R04031, EC 4.2.1.113). Catalysed by o-succinylbenzoate synthase: menC (FOF60_19360).
5. 2-Succinylbenzoate <=> 2-Succinylbenzoyl-CoA. ATP + 2-Succinylbenzoate + CoA <=> AMP + Diphosphate + 2-Succinylbenzoyl-CoA (R04030, EC 6.2.1.26). Catalysed by o-succinylbenzoate---CoA ligase: FOF60_19365.
6. 2-Succinylbenzoyl-CoA <=> 1,4-Dihydroxy-2-naphthoyl-CoA. 2-Succinylbenzoyl-CoA <=> 1,4-Dihydroxy-2-naphthoyl-CoA + H2O (R07263, EC 4.1.3.36). Catalysed by naphthoate synthase: menB (FOF60_19370).
7. 1,4-Dihydroxy-2-naphthoyl-CoA <=> 1,4-Dihydroxy-2-naphthoate. 1,4-Dihydroxy-2-naphthoyl-CoA + H2O <=> 1,4-Dihydroxy-2-naphthoate + CoA (R07262, EC 3.1.2.28). Catalysed by 1,4-dihydroxy-2-naphthoyl-CoA hydrolase: FOF60_20540.
8. 1,4-Dihydroxy-2-naphthoate + all-trans-Polyprenyl diphosphate <=> Demethylmenaquinol. all-trans-Polyprenyl diphosphate + 1,4-Dihydroxy-2-naphthoate <=> Demethylmenaquinol + Diphosphate + CO2 (R10757, EC 2.5.1.74). Catalysed by 1,4-dihydroxy-2-naphthoate polyprenyltransferase: FOF60_19390.
9. Demethylmenaquinol <=> Menaquinol. Demethylmenaquinol + S-Adenosyl-L-methionine <=> Menaquinol + S-Adenosyl-L-homocysteine (R09736, EC 2.1.1.163). Catalysed by demethylmenaquinone methyltransferase / 2-methoxy-6-polyprenyl-1,4-benzoquinol methylase: FOF60_16065.

C5 isoprenoid biosynthesis, non-mevalonate pathway (module M00096, complete in this genome):
1. D-Glyceraldehyde 3-phosphate + Pyruvate <=> 1-Deoxy-D-xylulose 5-phosphate. Pyruvate + D-Glyceraldehyde 3-phosphate <=> 1-Deoxy-D-xylulose 5-phosphate + CO2 (R05636, EC 2.2.1.7). Catalysed by 1-deoxy-D-xylulose-5-phosphate synthase: dxs (FOF60_16805).
2. 1-Deoxy-D-xylulose 5-phosphate <=> 2-C-Methyl-D-erythritol 4-phosphate. 2-C-Methyl-D-erythritol 4-phosphate + NADP+ <=> 1-Deoxy-D-xylulose 5-phosphate + NADPH + H+ (R05688, EC 1.1.1.267). Catalysed by 1-deoxy-D-xylulose-5-phosphate reductoisomerase: dxr (FOF60_08915).
3. 2-C-Methyl-D-erythritol 4-phosphate <=> 4-(Cytidine 5'-diphospho)-2-C-methyl-D-erythritol. 2-C-Methyl-D-erythritol 4-phosphate + CTP <=> 4-(Cytidine 5'-diphospho)-2-C-methyl-D-erythritol + Diphosphate (R05633, EC 2.7.7.60). Catalysed by 2-C-methyl-D-erythritol 4-phosphate cytidylyltransferase: ispD (FOF60_00545).
4. 4-(Cytidine 5'-diphospho)-2-C-methyl-D-erythritol <=> 2-Phospho-4-(cytidine 5'-diphospho)-2-C-methyl-D-erythritol. 4-(Cytidine 5'-diphospho)-2-C-methyl-D-erythritol + ATP <=> 2-Phospho-4-(cytidine 5'-diphospho)-2-C-methyl-D-erythritol + ADP (R05634, EC 2.7.1.148). Catalysed by 4-diphosphocytidyl-2-C-methyl-D-erythritol kinase: ispE (FOF60_00290).
5. 2-Phospho-4-(cytidine 5'-diphospho)-2-C-methyl-D-erythritol <=> 2-C-Methyl-D-erythritol 2,4-cyclodiphosphate. 2-Phospho-4-(cytidine 5'-diphospho)-2-C-methyl-D-erythritol <=> 2-C-Methyl-D-erythritol 2,4-cyclodiphosphate + CMP (R05637, EC 4.6.1.12). Catalysed by 2-C-methyl-D-erythritol 2,4-cyclodiphosphate synthase: ispF (FOF60_00550).
6. 2-C-Methyl-D-erythritol 2,4-cyclodiphosphate <=> 1-Hydroxy-2-methyl-2-butenyl 4-diphosphate. 2-C-Methyl-D-erythritol 2,4-cyclodiphosphate + 2 Reduced ferredoxin <=> 1-Hydroxy-2-methyl-2-butenyl 4-diphosphate + H2O + 2 Oxidized ferredoxin (R08689, EC 1.17.7.1). Catalysed by (E)-4-hydroxy-3-methylbut-2-enyl-diphosphate synthase: ispG (FOF60_17245). Alternatively: 1-Hydroxy-2-methyl-2-butenyl 4-diphosphate + H2O + Oxidized flavodoxin <=> 2-C-Methyl-D-erythritol 2,4-cyclodiphosphate + Reduced flavodoxin (R10859, EC 1.17.7.3). Catalysed by (E)-4-hydroxy-3-methylbut-2-enyl-diphosphate synthase: ispG.
7. 1-Hydroxy-2-methyl-2-butenyl 4-diphosphate <=> Isopentenyl diphosphate. 1-Hydroxy-2-methyl-2-butenyl 4-diphosphate + 2 Reduced ferredoxin + 2 H+ <=> Isopentenyl diphosphate + 2 Oxidized ferredoxin + H2O (R05884, EC 1.17.7.4). Catalysed by 4-hydroxy-3-methylbut-2-en-1-yl diphosphate reductase: FOF60_17295.
8. Isopentenyl diphosphate <=> Dimethylallyl diphosphate (R01123, EC 5.3.3.2). Catalysed by isopentenyl-diphosphate Delta-isomerase: fni (FOF60_16135).

Lysine biosynthesis, DAP aminotransferase pathway, aspartate => lysine (module M00527, complete in this genome):
1. L-Aspartate <=> 4-Phospho-L-aspartate. ATP + L-Aspartate <=> ADP + 4-Phospho-L-aspartate (R00480, EC 2.7.2.4). Catalysed by aspartate kinase: dapG (FOF60_09020), FOF60_18300.
2. 4-Phospho-L-aspartate <=> L-Aspartate 4-semialdehyde. L-Aspartate 4-semialdehyde + Orthophosphate + NADP+ <=> 4-Phospho-L-aspartate + NADPH + H+ (R02291, EC 1.2.1.11). Catalysed by aspartate-semialdehyde dehydrogenase: asd (FOF60_09015).
3. L-Aspartate 4-semialdehyde <=> (2S,4S)-4-Hydroxy-2,3,4,5-tetrahydrodipicolinate. L-Aspartate 4-semialdehyde + Pyruvate <=> (2S,4S)-4-Hydroxy-2,3,4,5-tetrahydrodipicolinate + H2O (R10147, EC 4.3.3.7). Catalysed by 4-hydroxy-tetrahydrodipicolinate synthase: dapA (FOF60_09025).
4. (2S,4S)-4-Hydroxy-2,3,4,5-tetrahydrodipicolinate <=> 2,3,4,5-Tetrahydrodipicolinate. 2,3,4,5-Tetrahydrodipicolinate + NAD+ + H2O <=> (2S,4S)-4-Hydroxy-2,3,4,5-tetrahydrodipicolinate + NADH + H+ (R04198, EC 1.17.1.8). Catalysed by 4-hydroxy-tetrahydrodipicolinate reductase: dapB (FOF60_15955). Alternatively: 2,3,4,5-Tetrahydrodipicolinate + NADP+ + H2O <=> (2S,4S)-4-Hydroxy-2,3,4,5-tetrahydrodipicolinate + NADPH + H+ (R04199, EC 1.17.1.8). Catalysed by 4-hydroxy-tetrahydrodipicolinate reductase: dapB.
5. 2,3,4,5-Tetrahydrodipicolinate <=> LL-2,6-Diaminoheptanedioate. LL-2,6-Diaminoheptanedioate + 2-Oxoglutarate <=> 2,3,4,5-Tetrahydrodipicolinate + L-Glutamate + H2O (R07613, EC 2.6.1.83). Catalysed by LL-diaminopimelate aminotransferase: FOF60_10085.
6. LL-2,6-Diaminoheptanedioate <=> meso-2,6-Diaminoheptanedioate (R02735, EC 5.1.1.7). Catalysed by diaminopimelate epimerase: dapF (FOF60_15130).
7. meso-2,6-Diaminoheptanedioate <=> L-Lysine. meso-2,6-Diaminoheptanedioate <=> L-Lysine + CO2 (R00451, EC 4.1.1.20). Catalysed by diaminopimelate decarboxylase: lysA (FOF60_16380).

Shikimate pathway, phosphoenolpyruvate + erythrose-4P => chorismate (module M00022, complete in this genome):
1. Phosphoenolpyruvate + D-Erythrose 4-phosphate <=> 2-Dehydro-3-deoxy-D-arabino-heptonate 7-phosphate. Phosphoenolpyruvate + D-Erythrose 4-phosphate + H2O <=> 2-Dehydro-3-deoxy-D-arabino-heptonate 7-phosphate + Orthophosphate (R01826, EC 2.5.1.54). Catalysed by 3-deoxy-7-phosphoheptulonate synthase / chorismate mutase: FOF60_18895.
2. 2-Dehydro-3-deoxy-D-arabino-heptonate 7-phosphate <=> 3-Dehydroquinate. 2-Dehydro-3-deoxy-D-arabino-heptonate 7-phosphate <=> 3-Dehydroquinate + Orthophosphate (R03083, EC 4.2.3.4). Catalysed by 3-dehydroquinate synthase: aroB (FOF60_16040).
3. 3-Dehydroquinate <=> 3-Dehydroshikimate. 3-Dehydroquinate <=> 3-Dehydroshikimate + H2O (R03084, EC 4.2.1.10). Catalysed by 3-dehydroquinate dehydratase II: aroQ (FOF60_16920).
4. 3-Dehydroshikimate <=> Shikimate. Shikimate + NADP+ <=> 3-Dehydroshikimate + NADPH + H+ (R02413, EC 1.1.1.25). Catalysed by shikimate dehydrogenase: aroE (FOF60_17560).
5. Shikimate <=> Shikimate 3-phosphate. ATP + Shikimate <=> ADP + Shikimate 3-phosphate (R02412, EC 2.7.1.71). Catalysed by shikimate kinase: FOF60_17010.
6. Shikimate 3-phosphate <=> 5-O-(1-Carboxyvinyl)-3-phosphoshikimate. Phosphoenolpyruvate + Shikimate 3-phosphate <=> Orthophosphate + 5-O-(1-Carboxyvinyl)-3-phosphoshikimate (R03460, EC 2.5.1.19). Catalysed by 3-phosphoshikimate 1-carboxyvinyltransferase: aroA (FOF60_16020).
7. 5-O-(1-Carboxyvinyl)-3-phosphoshikimate <=> Chorismate. 5-O-(1-Carboxyvinyl)-3-phosphoshikimate <=> Chorismate + Orthophosphate (R01714, EC 4.2.3.5). Catalysed by chorismate synthase: aroC (FOF60_16045).

Tryptophan biosynthesis, chorismate => tryptophan (module M00023, complete in this genome):
1. Chorismate <=> Anthranilate. Chorismate + Ammonia <=> Anthranilate + Pyruvate + H2O (R00985, EC 4.1.3.27). Catalysed by anthranilate synthase component I: trpE (FOF60_15030); anthranilate synthase component II: FOF60_15025. Alternatively: Chorismate + L-Glutamine <=> Anthranilate + Pyruvate + L-Glutamate (R00986, EC 4.1.3.27). Catalysed by anthranilate synthase component I: trpE; anthranilate synthase component II: FOF60_15025.
2. Anthranilate <=> N-(5-Phospho-D-ribosyl)anthranilate. N-(5-Phospho-D-ribosyl)anthranilate + Diphosphate <=> Anthranilate + 5-Phospho-alpha-D-ribose 1-diphosphate (R01073, EC 2.4.2.18). Catalysed by anthranilate phosphoribosyltransferase: trpD (FOF60_15020).
3. N-(5-Phospho-D-ribosyl)anthranilate <=> 1-(2-Carboxyphenylamino)-1-deoxy-D-ribulose 5-phosphate (R03509, EC 5.3.1.24). Catalysed by phosphoribosylanthranilate isomerase: FOF60_15010.
4. 1-(2-Carboxyphenylamino)-1-deoxy-D-ribulose 5-phosphate <=> Indoleglycerol phosphate. 1-(2-Carboxyphenylamino)-1-deoxy-D-ribulose 5-phosphate <=> Indoleglycerol phosphate + CO2 + H2O (R03508, EC 4.1.1.48). Catalysed by indole-3-glycerol phosphate synthase: trpC (FOF60_15015).
5. Indoleglycerol phosphate <=> L-Tryptophan. L-Serine + Indoleglycerol phosphate <=> L-Tryptophan + D-Glyceraldehyde 3-phosphate + H2O (R02722, EC 4.2.1.20). Catalysed by tryptophan synthase alpha chain: trpA (FOF60_15000); tryptophan synthase beta chain: trpB (FOF60_15005).

Glyoxylate cycle (module M00012, complete in this genome):
1. Acetyl-CoA + Oxaloacetate <=> Citrate. Citrate + CoA <=> Acetyl-CoA + H2O + Oxaloacetate (R00351, EC 2.3.3.5). Catalysed by 2-methylcitrate synthase: citZ (FOF60_18570).
2. Citrate <=> cis-Aconitate. Citrate <=> cis-Aconitate + H2O (R01325, EC 4.2.1.3). Catalysed by aconitate hydratase A / 2-methylisocitrate dehydratase: acnA (FOF60_13195).
3. cis-Aconitate <=> Isocitrate. Isocitrate <=> cis-Aconitate + H2O (R01900, EC 4.2.1.3). Catalysed by aconitate hydratase A / 2-methylisocitrate dehydratase: acnA.
4. Isocitrate <=> Glyoxylate. Isocitrate <=> Succinate + Glyoxylate (R00479, EC 4.1.3.1). Catalysed by isocitrate/methylisocitrate lyase: aceA (FOF60_01755).
5. Acetyl-CoA + Glyoxylate <=> (S)-Malate. (S)-Malate + CoA <=> Acetyl-CoA + H2O + Glyoxylate (R00472, EC 2.3.3.9). Catalysed by malate synthase: aceB (FOF60_01750).
6. (S)-Malate <=> Oxaloacetate. (S)-Malate + NAD+ <=> Oxaloacetate + NADH + H+ (R00342, EC 1.1.1.37). Catalysed by malate dehydrogenase: mdh (FOF60_18560).

Threonine biosynthesis, aspartate => homoserine => threonine (module M00018, complete in this genome):
1. L-Aspartate <=> 4-Phospho-L-aspartate. Reaction R00480 (dapG, FOF60_18300), as in step 1 of module M00527.
2. 4-Phospho-L-aspartate <=> L-Aspartate 4-semialdehyde. Reaction R02291 (asd), as in step 2 of module M00527.
3. L-Aspartate 4-semialdehyde <=> L-Homoserine. L-Homoserine + NAD+ <=> L-Aspartate 4-semialdehyde + NADH + H+ (R01773, EC 1.1.1.3). Catalysed by homoserine dehydrogenase: FOF60_20675. Alternatively: L-Homoserine + NADP+ <=> L-Aspartate 4-semialdehyde + NADPH + H+ (R01775, EC 1.1.1.3). Catalysed by homoserine dehydrogenase: FOF60_20675.
4. L-Homoserine <=> O-Phospho-L-homoserine. ATP + L-Homoserine <=> ADP + O-Phospho-L-homoserine (R01771, EC 2.7.1.39). Catalysed by homoserine kinase: thrB (FOF60_20665).
5. O-Phospho-L-homoserine <=> L-Threonine. O-Phospho-L-homoserine + H2O <=> L-Threonine + Orthophosphate (R01466, EC 4.2.3.1). Catalysed by threonine synthase: thrC (FOF60_20670).

Pantothenate biosynthesis, valine/L-aspartate => pantothenate (module M00119, complete in this genome):
1. L-Valine <=> 3-Methyl-2-oxobutanoic acid. Reaction R01214 (ilvE), as in step 5 of module M00019.
2. 3-Methyl-2-oxobutanoic acid <=> 2-Dehydropantoate. 5,10-Methylenetetrahydrofolate + 3-Methyl-2-oxobutanoic acid + H2O <=> Tetrahydrofolate + 2-Dehydropantoate (R01226, EC 2.1.2.11). Catalysed by 3-methyl-2-oxobutanoate hydroxymethyltransferase: panB (FOF60_15925).
3. 2-Dehydropantoate <=> (R)-Pantoate. (R)-Pantoate + NADP+ <=> 2-Dehydropantoate + NADPH + H+ (R02472, EC 1.1.1.169). Catalysed by 2-dehydropantoate 2-reductase: FOF60_04650, FOF60_08210.
4. New starting compound: L-Aspartate <=> beta-Alanine. L-Aspartate <=> beta-Alanine + CO2 (R00489, EC 4.1.1.11). Catalysed by aspartate 1-decarboxylase: panD (FOF60_15915).
5. (R)-Pantoate + beta-Alanine <=> Pantothenate. ATP + (R)-Pantoate + beta-Alanine <=> AMP + Diphosphate + Pantothenate (R02473, EC 6.3.2.1). Catalysed by pantoate--beta-alanine ligase: panC (FOF60_15920).

Leucine biosynthesis, 2-oxoisovalerate => 2-oxoisocaproate (module M00432, complete in this genome):
1. 3-Methyl-2-oxobutanoic acid + Acetyl-CoA <=> alpha-Isopropylmalate. alpha-Isopropylmalate + CoA <=> Acetyl-CoA + 3-Methyl-2-oxobutanoic acid + H2O (R01213, EC 2.3.3.13). Catalysed by 2-isopropylmalate synthase: FOF60_18210.
2. alpha-Isopropylmalate <=> (2R,3S)-3-Isopropylmalate. alpha-Isopropylmalate <=> 2-Isopropylmaleate + H2O (R03968, EC 4.2.1.33). Catalysed by 3-isopropylmalate/(R)-2-methylmalate dehydratase large subunit: leuC (FOF60_18200); 3-isopropylmalate/(R)-2-methylmalate dehydratase small subunit: leuD (FOF60_18195). Then: (2R,3S)-3-Isopropylmalate <=> 2-Isopropylmaleate + H2O (R04001, EC 4.2.1.33). Catalysed by 3-isopropylmalate/(R)-2-methylmalate dehydratase large subunit: leuC; 3-isopropylmalate/(R)-2-methylmalate dehydratase small subunit: leuD.
3. (2R,3S)-3-Isopropylmalate => 4-Methyl-2-oxopentanoate. (2R,3S)-3-Isopropylmalate + NAD+ <=> (2S)-2-Isopropyl-3-oxosuccinate + NADH + H+ (R04426, EC 1.1.1.85). Catalysed by 3-isopropylmalate dehydrogenase: leuB (FOF60_18205). Then: 4-Methyl-2-oxopentanoate + CO2 <=> (2S)-2-Isopropyl-3-oxosuccinate (R01652). Non-enzymatic.

Cysteine biosynthesis, serine => cysteine (module M00021, complete in this genome):
1. L-Serine <=> O-Acetyl-L-serine. L-Serine + Acetyl-CoA <=> O-Acetyl-L-serine + CoA (R00586, EC 2.3.1.30). Catalysed by serine O-acetyltransferase: cysE (FOF60_00560).
2. O-Acetyl-L-serine + Hydrogen sulfide <=> L-Cysteine. O-Acetyl-L-serine + Hydrogen sulfide <=> L-Cysteine + Acetate (R00897, EC 2.5.1.47). Catalysed by cysteine synthase: cysK (FOF60_00440), cysK (FOF60_19010).

Heme biosynthesis, plants and bacteria, glutamate => heme (module M00121, partly present):
1. L-Glutamate <=> L-Glutamyl-tRNA(Glu). Reaction R05578. No gene is listed for this step.
2. L-Glutamyl-tRNA(Glu) <=> (S)-4-Amino-5-oxopentanoate. L-Glutamyl-tRNA(Glu) + NADPH + H+ <=> (S)-4-Amino-5-oxopentanoate + tRNA(Glu) + NADP+ (R04109, EC 1.2.1.70). Catalysed by glutamyl-tRNA reductase: hemA (FOF60_18155).
3. (S)-4-Amino-5-oxopentanoate <=> 5-Aminolevulinate. 5-Aminolevulinate <=> (S)-4-Amino-5-oxopentanoate (R02272, EC 5.4.3.8). Catalysed by glutamate-1-semialdehyde 2,1-aminomutase: FOF60_05165, hemL (FOF60_18130).
4. 5-Aminolevulinate <=> Porphobilinogen. 2 5-Aminolevulinate <=> Porphobilinogen + 2 H2O (R00036, EC 4.2.1.24). Catalysed by porphobilinogen synthase: hemB (FOF60_18135).
5. Porphobilinogen <=> Hydroxymethylbilane. 4 Porphobilinogen + H2O <=> Hydroxymethylbilane + 4 Ammonia (R00084, EC 2.5.1.61). Catalysed by hydroxymethylbilane synthase: hemC (FOF60_18145).
6. Hydroxymethylbilane <=> Uroporphyrinogen III. Hydroxymethylbilane <=> Uroporphyrinogen III + H2O (R03165, EC 4.2.1.75). Catalysed by uroporphyrinogen-III synthase: FOF60_18140; uroporphyrinogen III methyltransferase / synthase: cobA (FOF60_04945).
7. Uroporphyrinogen III <=> Coproporphyrinogen III. Uroporphyrinogen III <=> Coproporphyrinogen III + 4 CO2 (R03197, EC 4.1.1.37). Catalysed by uroporphyrinogen decarboxylase: hemE (FOF60_06020).
8. Coproporphyrinogen III <=> Protoporphyrinogen IX. Coproporphyrinogen III + 2 S-Adenosyl-L-methionine <=> Protoporphyrinogen IX + 2 CO2 + 2 L-Methionine + 2 5'-Deoxyadenosine (R06895, EC 1.3.98.3). Catalysed by oxygen-independent coproporphyrinogen III oxidase: FOF60_05875, hemW (FOF60_17470).
9. Protoporphyrinogen IX <=> Protoporphyrin. Protoporphyrinogen IX + 3 Oxygen <=> Protoporphyrin + 3 Hydrogen peroxide (R03222, EC 1.3.3.4). Catalysed by protoporphyrinogen/coproporphyrinogen III oxidase: hemY (FOF60_19885). Alternatively: Protoporphyrinogen IX + 3 Quinone <=> Protoporphyrin + 3 Hydroquinone (R09489, EC 1.3.5.3). Catalysed by menaquinone-dependent protoporphyrinogen oxidase: FOF60_03765.
10. Protoporphyrin <=> Heme. Protoporphyrin + Fe2+ <=> Heme + 2 H+ (R00310, EC 4.98.1.1). Catalysed by protoporphyrin/coproporphyrin ferrochelatase: hemH (FOF60_06025).

Siroheme biosynthesis, glutamyl-tRNA => siroheme (module M00846, partly present):
1. L-Glutamyl-tRNA(Glu) <=> (S)-4-Amino-5-oxopentanoate. Reaction R04109 (hemA), as in step 2 of module M00121.
2. (S)-4-Amino-5-oxopentanoate <=> 5-Aminolevulinate. Reaction R02272 (FOF60_05165, hemL), as in step 3 of module M00121.
3. 5-Aminolevulinate <=> Porphobilinogen. Reaction R00036 (hemB), as in step 4 of module M00121.
4. Porphobilinogen <=> Hydroxymethylbilane. Reaction R00084 (hemC), as in step 5 of module M00121.
5. Hydroxymethylbilane <=> Uroporphyrinogen III. Reaction R03165 (FOF60_18140, cobA), as in step 6 of module M00121.
6. Uroporphyrinogen III <=> Precorrin 2. 2 S-Adenosyl-L-methionine + Uroporphyrinogen III <=> 2 S-Adenosyl-L-homocysteine + Precorrin 2 (R03194, EC 2.1.1.107). Catalysed by uroporphyrinogen III methyltransferase / synthase: cobA.
7. Precorrin 2 <=> Sirohydrochlorin. Precorrin 2 + NAD+ <=> Sirohydrochlorin + NADH + H+ (R03947, EC 1.3.1.76). Catalysed by precorrin-2 dehydrogenase: FOF60_04955.
8. Sirohydrochlorin <=> Siroheme. Reaction R02864. No gene is listed for this step.

Ornithine-ammonia cycle (module M00978, partly present):
1. Ammonia <=> L-Glutamine. ATP + L-Glutamate + Ammonia <=> ADP + Orthophosphate + L-Glutamine (R00253, EC 6.3.1.2). Catalysed by glutamine synthetase: glnA (FOF60_09325).
2. L-Glutamine <=> Carbamoyl phosphate. 2 ATP + L-Glutamine + HCO3- + H2O <=> 2 ADP + Orthophosphate + L-Glutamate + Carbamoyl phosphate (R00575, EC 6.3.5.5). Catalysed by carbamoyl-phosphate synthase large subunit: FOF60_06535, carB (FOF60_08410); carbamoyl-phosphate synthase small subunit: FOF60_06530, FOF60_08405.
3. Carbamoyl phosphate <=> L-Citrulline. Carbamoyl phosphate + L-Ornithine <=> Orthophosphate + L-Citrulline (R01398, EC 2.1.3.3). Catalysed by ornithine carbamoyltransferase: argF (FOF60_06540).
4. L-Citrulline <=> N-(L-Arginino)succinate. ATP + L-Citrulline + L-Aspartate <=> AMP + Diphosphate + N-(L-Arginino)succinate (R01954, EC 6.3.4.5). Catalysed by argininosuccinate synthase: FOF60_18720.
5. N-(L-Arginino)succinate <=> L-Arginine. N-(L-Arginino)succinate <=> Fumarate + L-Arginine (R01086, EC 4.3.2.1). Catalysed by argininosuccinate lyase: argH (FOF60_18715).
6. L-Arginine <=> CO2 + Ammonia. Reaction R13308. No gene is listed for this step.

Phenylalanine biosynthesis, chorismate => phenylpyruvate => phenylalanine (module M00024, partly present):
1. Chorismate <=> Prephenate (R01715, EC 5.4.99.5). Catalysed by chorismate mutase: aroH (FOF60_16035); chorismate mutase: FOF60_17945; 3-deoxy-7-phosphoheptulonate synthase / chorismate mutase: FOF60_18895.
2. Prephenate <=> Phenylpyruvate. Prephenate <=> Phenylpyruvate + H2O + CO2 (R01373, EC 4.2.1.51). Catalysed by prephenate dehydratase: pheA (FOF60_17940).
3. Phenylpyruvate <=> L-Phenylalanine. L-Phenylalanine + 2-Oxoglutarate <=> Phenylpyruvate + L-Glutamate (R00694, EC 2.6.1.1, 2.6.1.9). Catalysed by aspartate aminotransferase: FOF60_15885; histidinol-phosphate aminotransferase: hisC.

Trehalose biosynthesis, D-glucose-1P => trehalose (module M00565, partly present):
1. D-Glucose 1-phosphate <=> ADP-glucose. ATP + D-Glucose 1-phosphate <=> Diphosphate + ADP-glucose (R00948, EC 2.7.7.27). Catalysed by glucose-1-phosphate adenylyltransferase: FOF60_19430, FOF60_19435.
2. ADP-glucose <=> Amylose. ADP-glucose + Amylose <=> ADP + Amylose (R02421, EC 2.4.1.21). Catalysed by starch synthase: glgA (FOF60_19425).
3. Amylose <=> Starch (R02110, EC 2.4.1.18). Catalysed by 1,4-alpha-glucan branching enzyme: glgB (FOF60_19440).
4. Starch <=> Maltodextrin. Reaction R11261. No gene is listed for this step.
5. Maltodextrin <=> 1-alpha-D-[(1->4)-alpha-D-Glucosyl](n-1)-alpha-D-glucopyranoside. Reaction R01824. No gene is listed for this step.
6. 1-alpha-D-[(1->4)-alpha-D-Glucosyl](n-1)-alpha-D-glucopyranoside <=> alpha,alpha-Trehalose. Reaction R11256. No gene is listed for this step.

Further reactions:
- 3-Oxo-OPC8-CoA <=> OPC6-CoA. OPC6-CoA + Acetyl-CoA <=> CoA + 3-Oxo-OPC8-CoA (R07891, EC 2.3.1.16). Catalysed by acetyl-CoA acyltransferase: FOF60_05000, FOF60_20875.
- 3-Oxo-OPC6-CoA <=> OPC4-CoA. OPC4-CoA + Acetyl-CoA <=> CoA + 3-Oxo-OPC6-CoA (R07895, EC 2.3.1.16). Catalysed by acetyl-CoA acyltransferase: FOF60_05000, FOF60_20875.
- 3-Oxo-OPC4-CoA <=> (+)-7-Isojasmonic acid CoA. (+)-7-Isojasmonic acid CoA + Acetyl-CoA <=> CoA + 3-Oxo-OPC4-CoA (R07899, EC 2.3.1.16). Catalysed by acetyl-CoA acyltransferase: FOF60_05000, FOF60_20875.
- Acetyl-CoA <=> Acetoacetyl-CoA. 2 Acetyl-CoA <=> CoA + Acetoacetyl-CoA (R00238, EC 2.3.1.16, 2.3.1.9). Catalysed by acetyl-CoA C-acetyltransferase: FOF60_12395, FOF60_16505; acetyl-CoA acyltransferase: FOF60_05000, FOF60_20875.
- 2-Phosphoglycolate <=> Glycolate. 2-Phosphoglycolate + H2O <=> Glycolate + Orthophosphate (R01334, EC 3.1.3.18). Catalysed by phosphoglycolate phosphatase: FOF60_01865, FOF60_02940.
- Hydrogen peroxide <=> Oxygen. 2 Hydrogen peroxide <=> Oxygen + 2 H2O (R00009, EC 1.11.1.6). Catalysed by catalase: FOF60_10315, katA (FOF60_20015).
- Glycine <=> L-Serine. 5,10-Methylenetetrahydrofolate + Glycine + H2O <=> Tetrahydrofolate + L-Serine (R00945, EC 2.1.2.1). Catalysed by glycine hydroxymethyltransferase: FOF60_23325.
- Hydroxypyruvate <=> D-Glycerate. D-Glycerate + NAD+ <=> Hydroxypyruvate + NADH + H+ (R01388, EC 1.1.1.26). Catalysed by glyoxylate reductase: FOF60_20680.
- Glycine <=> Ammonia. Glycine + Tetrahydrofolate + NAD+ <=> 5,10-Methylenetetrahydrofolate + Ammonia + CO2 + NADH + H+ (R01221, EC 1.4.1.27). Catalysed by glycine cleavage system P protein (glycine dehydrogenase) subunit 1: gcvPA (FOF60_16985); glycine cleavage system P protein (glycine dehydrogenase) subunit 2: gcvPB (FOF60_16980); dihydrolipoyl dehydrogenase: lpdA (FOF60_07900), lpdA (FOF60_16740); glycine cleavage system T protein (aminomethyltransferase): gcvT (FOF60_16990); glycine cleavage system H protein: gcvH (FOF60_20860).
- 2-Methoxy-6-all-trans-polyprenyl-1,4-benzoquinol <=> 5-Methoxy-2-methyl-3-(all-trans-polyprenyl)benzene-1,4-diol. S-Adenosyl-L-methionine + 2-Methoxy-6-all-trans-polyprenyl-1,4-benzoquinol <=> S-Adenosyl-L-homocysteine + 5-Methoxy-2-methyl-3-(all-trans-polyprenyl)benzene-1,4-diol (R09737, EC 2.1.1.201). Catalysed by demethylmenaquinone methyltransferase / 2-methoxy-6-polyprenyl-1,4-benzoquinol methylase: FOF60_16065.
- D-Fructose 6-phosphate <=> D-Mannose 6-phosphate. D-Mannose 6-phosphate <=> D-Fructose 6-phosphate (R00772, EC 5.3.1.8). Catalysed by mannose-6-phosphate isomerase: manA (FOF60_22720).
- Anthraniloyl-CoA <=> 2-Methylquinolin-4-ol. Anthraniloyl-CoA + 2 Malonyl-CoA <=> 2-Methylquinolin-4-ol + 3 CO2 + 3 CoA (R12049, EC 2.3.1.-). Catalysed by acyl carrier protein: FOF60_08580.
- Indoleglycerol phosphate <=> Indole. Indoleglycerol phosphate <=> Indole + D-Glyceraldehyde 3-phosphate (R02340, EC 4.2.1.20). Catalysed by tryptophan synthase alpha chain: trpA; tryptophan synthase beta chain: trpB.
- L-Methionine <=> S-Adenosyl-L-methionine. Orthophosphate + Diphosphate + S-Adenosyl-L-methionine <=> ATP + L-Methionine + H2O (R00177, EC 2.5.1.6). Catalysed by S-adenosylmethionine synthetase: metK (FOF60_19215).
- Fe-coproporphyrin III <=> Heme. Fe-coproporphyrin III + 2 S-Adenosyl-L-methionine <=> Heme + 2 CO2 + 2 5'-Deoxyadenosine + 2 L-Methionine (R12002, EC 1.3.98.6). Catalysed by AdoMet-dependent heme synthase: FOF60_06450, FOF60_14335.
- Fe-coproporphyrin III <=> Heme. Fe-coproporphyrin III + 2 Hydrogen peroxide <=> Heme + 2 CO2 + 4 H2O (R11522, EC 1.3.98.5). Catalysed by hydrogen peroxide-dependent heme synthase: FOF60_23595.
- L-Arogenate <=> L-Phenylalanine. L-Arogenate <=> L-Phenylalanine + H2O + CO2 (R00691, EC 4.2.1.51). Catalysed by prephenate dehydratase: pheA.
- trans,trans-Farnesyl diphosphate <=> di-trans,poly-cis-Undecaprenyl diphosphate. trans,trans-Farnesyl diphosphate + 8 Isopentenyl diphosphate <=> di-trans,poly-cis-Undecaprenyl diphosphate + 8 Diphosphate (R06447, EC 2.5.1.31). Catalysed by undecaprenyl diphosphate synthase: FOF60_08905.
- trans,trans-Farnesyl diphosphate <=> all-trans-Heptaprenyl diphosphate. trans,trans-Farnesyl diphosphate + 4 Isopentenyl diphosphate <=> all-trans-Heptaprenyl diphosphate + 4 Diphosphate (R09247, EC 2.5.1.30). Catalysed by heptaprenyl diphosphate synthase component 1: FOF60_16070; heptaprenyl diphosphate synthase component 2: hepT (FOF60_16060).
- Acyl-carrier protein + Malonyl-CoA <=> Malonyl-[acyl-carrier protein]. Malonyl-CoA + Acyl-carrier protein <=> CoA + Malonyl-[acyl-carrier protein] (R01626, EC 2.3.1.39). Catalysed by [acyl-carrier-protein] S-malonyltransferase: fabD (FOF60_08570).
- Acetyl-CoA <=> Malonyl-CoA. ATP + Acetyl-CoA + HCO3- <=> ADP + Orthophosphate + Malonyl-CoA (R00742, EC 6.4.1.2). Catalysed by acetyl-CoA carboxylase, biotin carboxylase subunit: FOF60_08195, accC (FOF60_16840); acetyl-CoA carboxylase carboxyl transferase subunit alpha: accA (FOF60_18600); acetyl-CoA carboxylase carboxyl transferase subunit beta: accD (FOF60_18605).
- Acetaldehyde <=> Acetate. Acetaldehyde + NAD+ + H2O <=> Acetate + NADH + H+ (R00710, EC 1.2.1.3). Catalysed by aldehyde dehydrogenase (NAD+): FOF60_09370, FOF60_12590.
- Acetate <=> Acetyl-CoA. ATP + Acetate + CoA <=> AMP + Diphosphate + Acetyl-CoA (R00235, EC 6.2.1.1). Catalysed by acetyl-CoA synthetase: FOF60_18805, acsA (FOF60_18870).
- Propanoyl-CoA + Acetyl-CoA <=> 2-Methylacetoacetyl-CoA. Propanoyl-CoA + Acetyl-CoA <=> CoA + 2-Methylacetoacetyl-CoA (R00927, EC 2.3.1.16). Catalysed by acetyl-CoA acyltransferase: FOF60_05000, FOF60_20875.
- cis-beta-D-Glucosyl-2-hydroxycinnamate <=> cis-2-Hydroxycinnamate. cis-beta-D-Glucosyl-2-hydroxycinnamate + H2O <=> cis-2-Hydroxycinnamate + D-Glucose (R04998, EC 3.2.1.21). Catalysed by beta-glucosidase: FOF60_19675.
- Malonyl-CoA <=> Dodecanoyl-[acyl-carrier protein]. Malonyl-CoA + Acetyl-CoA <=> Dodecanoyl-[acyl-carrier protein] (R11671). Catalysed by 3-oxoacyl-[acyl-carrier protein] reductase: fabG (FOF60_06200), fabG (FOF60_08575), FOF60_09090, fabG (FOF60_12365), FOF60_15185; enoyl-[acyl-carrier protein] reductase I: fabI (FOF60_06815); [acyl-carrier-protein] S-malonyltransferase: fabD.
- L-Phenylalanine <=> Phenylpyruvate. L-Phenylalanine + H2O + NAD+ <=> Phenylpyruvate + Ammonia + NADH + H+ (R00688, EC 1.4.1.20). Catalysed by phenylalanine dehydrogenase: FOF60_09435.
- L-Aspartate <=> Oxaloacetate. L-Aspartate + 2-Oxoglutarate <=> Oxaloacetate + L-Glutamate (R00355, EC 2.6.1.1). Catalysed by aspartate aminotransferase: FOF60_15885.
- Oxaloacetate <=> Phosphoenolpyruvate. ATP + Oxaloacetate <=> ADP + Phosphoenolpyruvate + CO2 (R00341, EC 4.1.1.49). Catalysed by phosphoenolpyruvate carboxykinase (ATP): pckA (FOF60_19220).
- Pyruvate <=> Phosphoenolpyruvate. ATP + Pyruvate <=> ADP + Phosphoenolpyruvate (R00200, EC 2.7.1.40). Catalysed by pyruvate kinase: pyk (FOF60_18590).
